KBase model GCF_000233775.1: Butanoate metabolism
Organism: Thermovirga lienii DSM 17291
3 reactions and 5 genes.
The model file names no subsystems; reactions are grouped by the subsystem or pathway that their identifiers have in BiGG, VMH, KEGG or MetaCyc, so a group may be only a fragment of its pathway.

1. Acetoacetate:CoA ligase (AMP-forming), EC 6.2.1.16
   ATP + CoA + Acetoacetate -> PPi + AMP + H+ + Acetoacetyl-CoA  (cytosol)
   Genes: TLIE_RS04220
   KEGG R01357

2. butanoyl-CoA:phosphate butanoyltransferase, EC 2.3.1.19
   Phosphate + Butyryl-CoA <-> CoA + Butanoylphosphate  (cytosol)
   Genes: TLIE_RS08790 and TLIE_RS08785
   KEGG R01174

3. ATP:butanoate 1-phosphotransferase, EC 2.7.2.7
   ATP + Butyrate <-> ADP + Butanoylphosphate  (cytosol)
   Genes: TLIE_RS08795 and TLIE_RS08780
   KEGG R01688

Genes: TLIE_RS04220, TLIE_RS08790, TLIE_RS08785, TLIE_RS08795, TLIE_RS08780